Metabolic pathways - Streptococcus suis JS14 (serotype 14) (part 3 of 4)
KEGG pathway sui01100
Organism: Streptococcus suis JS14 (serotype 14) (Prokaryotes > Bacteria > Bacilli > Streptococcus)
The steps and any description are KEGG's general ones. This genome's genes are matched to them by orthology.

Further reactions:
D-Fructose 6-phosphate <=> D-Mannose 6-phosphate. D-Mannose 6-phosphate <=> D-Fructose 6-phosphate (R00772, EC 5.3.1.8). Catalysed by mannose-6-phosphate isomerase: SSUJS14_1576.
Pyruvate <=> L-Alanine. L-Alanine + 2-Oxoglutarate <=> Pyruvate + L-Glutamate (R00258, EC 2.6.1.2). Catalysed by alanine-synthesizing transaminase: SSUJS14_0329.
Anthraniloyl-CoA <=> 2-Methylquinolin-4-ol. Anthraniloyl-CoA + 2 Malonyl-CoA <=> 2-Methylquinolin-4-ol + 3 CO2 + 3 CoA (R12049, EC 2.3.1.-). Catalysed by acyl carrier protein: SSUJS14_0026, acpP (SSUJS14_1765).
2-Dehydropantoate <=> (R)-Pantoate. (R)-Pantoate + NADP+ <=> 2-Dehydropantoate + NADPH + H+ (R02472, EC 1.1.1.169). Catalysed by 2-dehydropantoate 2-reductase: SSUJS14_1286.
5,10-Methylenetetrahydrofolate <=> 5-Methyltetrahydrofolate. 5-Methyltetrahydrofolate + NAD+ <=> 5,10-Methylenetetrahydrofolate + NADH + H+ (R07168, EC 1.5.1.54). Catalysed by methylenetetrahydrofolate reductase (NADH): SSUJS14_1739.
2-Oxo-3-hydroxy-4-phosphobutanoate <=> O-Phospho-4-hydroxy-L-threonine. O-Phospho-4-hydroxy-L-threonine + 2-Oxoglutarate <=> 2-Oxo-3-hydroxy-4-phosphobutanoate + L-Glutamate (R05085, EC 2.6.1.52). Catalysed by phosphoserine aminotransferase: SSUJS14_0754.
Thiamin monophosphate <=> Thiamine. Thiamin monophosphate + H2O <=> Thiamine + Orthophosphate (R02135, EC 3.1.3.100). Catalysed by ribosome biogenesis GTPase / thiamine phosphate phosphatase: SSUJS14_1955.
Thiamine <=> Thiamin diphosphate. ATP + Thiamine <=> AMP + Thiamin diphosphate (R00619, EC 2.7.6.2). Catalysed by thiamine pyrophosphokinase: SSUJS14_1953.
L-Threonine <=> 2-Oxobutanoate. L-Threonine <=> 2-Oxobutanoate + Ammonia (R00996, EC 4.3.1.19). Catalysed by threonine dehydratase: SSUJS14_1842.
(Gal)1 (GlcNAc)2 (S)1 <=> (Gal)1 (GlcNAc)1 (S)1. G13074 + H2O <=> G01391 + N-Acetyl-D-glucosamine (R07809, EC 3.2.1.52). Catalysed by hexosaminidase: SSUJS14_0721, gcnA (SSUJS14_1873).
(Gal)1 (GlcNAc)2 (S)2 <=> (Gal)1 (GlcNAc)1 (S)1. G13073 + H2O <=> G01391 + N-Acetyl-D-glucosamine 6-sulfate (R07810, EC 3.2.1.52). Catalysed by hexosaminidase: SSUJS14_0721, gcnA.
N-Acetyl-D-mannosamine 6-phosphate <=> N-Acetylneuraminate 9-phosphate. N-Acetylneuraminate 9-phosphate + Orthophosphate <=> N-Acetyl-D-mannosamine 6-phosphate + Phosphoenolpyruvate + H2O (R04435, EC 2.5.1.56). Catalysed by N-acetylneuraminate synthase: SSUJS14_0542.
Ammonia <=> L-Glutamine. ATP + L-Glutamate + Ammonia <=> ADP + Orthophosphate + L-Glutamine (R00253, EC 6.3.1.2). Catalysed by glutamine synthetase: SSUJS14_0157.
O-Phospho-L-homoserine <=> L-Threonine. O-Phospho-L-homoserine + H2O <=> L-Threonine + Orthophosphate (R01466, EC 4.2.3.1). Catalysed by threonine synthase: SSUJS14_0268.
D-Galacturonate <=> D-Tagaturonate (R01983, EC 5.3.1.12). Catalysed by glucuronate isomerase: SSUJS14_1130.
L-Serine <=> Pyruvate. L-Serine <=> Pyruvate + Ammonia (R00220, EC 4.3.1.17, 4.3.1.19). Catalysed by L-serine dehydratase: sdhB (SSUJS14_2117), SSUJS14_2118; threonine dehydratase: SSUJS14_1842.
L-Glutamate + L-Cysteine <=> gamma-L-Glutamyl-L-cysteine. ATP + L-Glutamate + L-Cysteine <=> ADP + Orthophosphate + gamma-L-Glutamyl-L-cysteine (R00894, EC 6.3.2.2). Catalysed by glutamate---cysteine ligase / glutathione synthase: SSUJS14_1925.
Decaprenol phosphate + UDP-N-acetyl-D-glucosamine <=> GlcNAc-pyrophosphoryldecaprenol. UDP-N-acetyl-D-glucosamine + Decaprenol phosphate <=> UMP + GlcNAc-pyrophosphoryldecaprenol (R12075, EC 2.7.8.35). Catalysed by UDP-GlcNAc:undecaprenyl-phosphate/decaprenyl-phosphate GlcNAc-1-phosphate transferase: SSUJS14_1835.
S-Adenosyl-L-methionine <=> S-Adenosyl-L-homocysteine. S-Adenosyl-L-methionine + DNA cytosine <=> S-Adenosyl-L-homocysteine + 5-Methylcytosine in DNA (R04858, EC 2.1.1.37). Catalysed by DNA (cytosine-5)-methyltransferase 1: SSUJS14_0569, SSUJS14_0659.
1D-myo-Inositol 3-phosphate <=> myo-Inositol. 1D-myo-Inositol 3-phosphate + H2O <=> myo-Inositol + Orthophosphate (R01187, EC 3.1.3.25). Catalysed by myo-inositol-1(or 4)-monophosphatase: SSUJS14_1081.
Dihydrolipoylprotein <=> Lipoylprotein. Dihydrolipoylprotein + NAD+ <=> Lipoylprotein + NADH + H+ (R03815, EC 1.8.1.4). Catalysed by dihydrolipoyl dehydrogenase: SSUJS14_1796.
1-Acyl-sn-glycerol 3-phosphate <=> Phosphatidate. Phosphatidate + CoA <=> 1-Acyl-sn-glycerol 3-phosphate + Acyl-CoA (R02241, EC 2.3.1.51). Catalysed by 1-acyl-sn-glycerol-3-phosphate acyltransferase: SSUJS14_0742.
(S)-1-Pyrroline-5-carboxylate <=> L-Proline. L-Proline + NAD+ <=> (S)-1-Pyrroline-5-carboxylate + NADH + H+ (R01248, EC 1.5.1.2). Catalysed by pyrroline-5-carboxylate reductase: SSUJS14_0521.
alpha-D-Glucose 6-phosphate <=> D-Glucose 1-phosphate. D-Glucose 1-phosphate <=> alpha-D-Glucose 6-phosphate (R00959, EC 5.4.2.2). Catalysed by phosphoglucomutase: SSUJS14_0775.
Phosphatidate <=> CDP-diacylglycerol. CTP + Phosphatidate <=> Diphosphate + CDP-diacylglycerol (R01799, EC 2.7.7.41). Catalysed by phosphatidate cytidylyltransferase: SSUJS14_1921.
L-Arogenate <=> L-Phenylalanine. L-Arogenate <=> L-Phenylalanine + H2O + CO2 (R00691, EC 4.2.1.51). Catalysed by prephenate dehydratase: SSUJS14_0563.
gamma-L-Glutamyl-L-cysteine <=> Glutathione. ATP + gamma-L-Glutamyl-L-cysteine + Glycine <=> ADP + Orthophosphate + Glutathione (R00497, EC 6.3.2.3). Catalysed by glutamate---cysteine ligase / glutathione synthase: SSUJS14_1925.
UDP-alpha-D-galactose <=> UDP-alpha-D-galactofuranose (R00505, EC 5.4.99.9). Catalysed by UDP-galactopyranose mutase: SSUJS14_0698.
D-Ribose 5-phosphate <=> 5-Phospho-alpha-D-ribose 1-diphosphate. ATP + D-Ribose 5-phosphate <=> AMP + 5-Phospho-alpha-D-ribose 1-diphosphate (R01049, EC 2.7.6.1). Catalysed by ribose-phosphate pyrophosphokinase: SSUJS14_0022, SSUJS14_1043.
2-Oxoadipate <=> Glutaryl-CoA. 2-Oxoadipate + CoA + NAD+ <=> Glutaryl-CoA + CO2 + NADH + H+ (R01933, EC 1.2.1.-). Catalysed by dihydrolipoyl dehydrogenase: SSUJS14_1796.
Malonyl-[acyl-carrier protein] + Hexadecanoyl-[acp] <=> 3-Oxostearoyl-[acp]. Hexadecanoyl-[acp] + Malonyl-[acyl-carrier protein] <=> 3-Oxostearoyl-[acp] + Acyl-carrier protein + CO2 (R07762, EC 2.3.1.179). Catalysed by 3-oxoacyl-[acyl-carrier-protein] synthase II: SSUJS14_1761.
3-Oxostearoyl-[acp] <=> (3R)-3-Hydroxyoctadecanoyl-[acyl-carrier protein]. 3-Oxostearoyl-[acp] + NADPH + H+ <=> (3R)-3-Hydroxyoctadecanoyl-[acyl-carrier protein] + NADP+ (R07763, EC 1.1.1.100). Catalysed by 3-oxoacyl-[acyl-carrier protein] reductase: fabG.
(3R)-3-Hydroxyoctadecanoyl-[acyl-carrier protein] <=> (2E)-Octadecenoyl-[acp]. (3R)-3-Hydroxyoctadecanoyl-[acyl-carrier protein] <=> (2E)-Octadecenoyl-[acp] + H2O (R07764, EC 2.3.1.-, 4.2.1.-). Catalysed by 3-hydroxyacyl-[acyl-carrier-protein] dehydratase: SSUJS14_1759.
(2E)-Octadecenoyl-[acp] <=> Octadecanoyl-[acyl-carrier protein]. (2E)-Octadecenoyl-[acp] + NADH + H+ <=> Octadecanoyl-[acyl-carrier protein] + NAD+ (R07765, EC 1.3.1.9). Catalysed by enoyl-[acyl-carrier protein] reductase II: SSUJS14_1764.
Octanoic acid <=> [Lipoyl-carrier protein E2]-N6-octanoyl-L-lysine. ATP + Octanoic acid + Lipoyl-carrier protein E2 <=> [Lipoyl-carrier protein E2]-N6-octanoyl-L-lysine + AMP + Diphosphate (R12429, EC 6.3.1.20). Catalysed by lipoate---protein ligase: SSUJS14_1793.
Retinol <=> Retinal. Retinol + NAD+ <=> Retinal + NADH + H+ (R02124, EC 1.1.1.1). Catalysed by alcohol dehydrogenase, propanol-preferring: adhA (SSUJS14_0266).
CoA <=> Acyl-carrier protein. CoA + Apo-[acyl-carrier protein] <=> Adenosine 3',5'-bisphosphate + Acyl-carrier protein (R01625, EC 2.7.8.7). Catalysed by holo-[acyl-carrier protein] synthase: acpS (SSUJS14_1775).
Propanoyl-CoA <=> Propanoyl phosphate. Propanoyl-CoA + Orthophosphate <=> Propanoyl phosphate + CoA (R00921, EC 2.3.1.8). Catalysed by phosphate acetyltransferase: eutD.
L-Glutamate <=> L-Glutamine. L-Glutamine + H2O <=> L-Glutamate + Ammonia (R00256, EC 6.3.5.5). Catalysed by carbamoyl-phosphate synthase large subunit: carB; carbamoyl-phosphate synthase small subunit: SSUJS14_0874.
L-Glutamate <=> D-Glutamate (R00260, EC 5.1.1.3). Catalysed by glutamate racemase: SSUJS14_1676.
Pyridoxine <=> Pyridoxine phosphate. ATP + Pyridoxine <=> ADP + Pyridoxine phosphate (R01909, EC 2.7.1.35). Catalysed by pyridoxine kinase: SSUJS14_0297, SSUJS14_1547.
Glycine <=> L-Threonine. L-Threonine <=> Glycine + Acetaldehyde (R00751, EC 4.1.2.48). Catalysed by threonine aldolase: SSUJS14_0858.
Ammonia <=> Carbamoyl phosphate. ATP + Ammonia + HCO3- <=> ADP + Carbamoyl phosphate + H2O (R00150, EC 2.7.2.2). Catalysed by carbamate kinase: SSUJS14_0717.
Acetyl phosphate <=> Acetate. Acetyl phosphate + H2O <=> Acetate + Orthophosphate (R00317, EC 3.6.1.7). Catalysed by acylphosphatase: SSUJS14_1683.
Pyruvate <=> Acetyl-CoA. Pyruvate + CoA + NAD+ <=> Acetyl-CoA + CO2 + NADH + H+ (R00209, EC 1.2.1.104). Catalysed by pyruvate dehydrogenase E1 component subunit alpha: SSUJS14_1799; pyruvate dehydrogenase E1 component subunit beta: SSUJS14_1798; dihydrolipoyl dehydrogenase: SSUJS14_1796; pyruvate dehydrogenase E2 component (dihydrolipoyllysine-residue acetyltransferase): SSUJS14_1797.
Pyruvate <=> Acetyl-CoA. Acetyl-CoA + Formate <=> CoA + Pyruvate (R00212, EC 2.3.1.54). Catalysed by formate C-acetyltransferase: SSUJS14_0195.
Pyruvate <=> (S)-Lactate. (S)-Lactate + NAD+ <=> Pyruvate + NADH + H+ (R00703, EC 1.1.1.27). Catalysed by L-lactate dehydrogenase: ldh (SSUJS14_1052).
Pyruvate <=> L-Cysteine. L-Cysteine + H2O <=> Hydrogen sulfide + Pyruvate + Ammonia (R00782, EC 4.4.1.13). Catalysed by cysteine-S-conjugate beta-lyase: SSUJS14_1527.
L-Cystine <=> Thiocysteine. L-Cystine + H2O <=> Pyruvate + Ammonia + Thiocysteine (R02408, EC 4.4.1.13). Catalysed by cysteine-S-conjugate beta-lyase: SSUJS14_1527.
D-Alanine <=> D-Alanyl-D-alanine. ATP + 2 D-Alanine <=> ADP + Orthophosphate + D-Alanyl-D-alanine (R01150, EC 6.3.2.4). Catalysed by D-alanine-D-alanine ligase: ddlA (SSUJS14_1314).
D-Alanine <=> O-D-Alanyl-poly(ribitol phosphate). ATP + D-Alanine + Poly(ribitol phosphate) <=> AMP + Diphosphate + O-D-Alanyl-poly(ribitol phosphate) (R02718, EC 6.1.1.13). Catalysed by D-alanine--poly(phosphoribitol) ligase subunit 1: SSUJS14_0729; D-alanine--poly(phosphoribitol) ligase subunit 2: SSUJS14_0731.
L-Cysteine + [Enzyme]-cysteine <=> [Enzyme]-S-sulfanylcysteine. [Enzyme]-cysteine + L-Cysteine <=> [Enzyme]-S-sulfanylcysteine + L-Alanine (R07460, EC 2.8.1.7). Catalysed by cysteine desulfurase: SSUJS14_0861, SSUJS14_1044.
Phosphoenolpyruvate <=> Pyruvate. Nucleoside triphosphate + Pyruvate <=> NDP + Phosphoenolpyruvate (R02320, EC 2.7.1.40). Catalysed by pyruvate kinase: SSUJS14_0507.
2-Oxoglutarate <=> Succinyl-CoA. 2-Oxoglutarate + CoA + NAD+ <=> Succinyl-CoA + CO2 + NADH + H+ (R08549, EC 1.2.1.105). Catalysed by dihydrolipoyl dehydrogenase: SSUJS14_1796.
2-Phenylacetamide <=> Phenylacetic acid. 2-Phenylacetamide + H2O <=> Phenylacetic acid + Ammonia (R02540, EC 3.5.1.4). Catalysed by amidase: SSUJS14_0289.
Mandelonitrile <=> Prunasin. Prunasin + H2O <=> Mandelonitrile + D-Glucose (R02558, EC 3.2.1.21). Catalysed by beta-glucosidase: SSUJS14_2096, SSUJS14_2098.
Prunasin <=> Amygdalin. Prunasin + D-Glucose <=> Amygdalin + H2O (R02985, EC 3.2.1.21). Catalysed by beta-glucosidase: SSUJS14_2096, SSUJS14_2098.
Quercetin <=> Isoquercitrin. Isoquercitrin + H2O <=> Quercetin + beta-D-Glucose (R13065, EC 3.2.1.21). Catalysed by beta-glucosidase: SSUJS14_2096, SSUJS14_2098.
GTP <=> Guanosine 3'-diphosphate 5'-triphosphate. ATP + GTP <=> AMP + Guanosine 3'-diphosphate 5'-triphosphate (R00429, EC 2.7.6.5). Catalysed by GTP diphosphokinase / guanosine-3',5'-bis(diphosphate) 3'-diphosphatase: SSUJS14_2050; GTP pyrophosphokinase: SSUJS14_1041.
Guanosine 3',5'-bis(diphosphate) <=> GDP. Guanosine 3',5'-bis(diphosphate) + H2O <=> GDP + Diphosphate (R00336, EC 3.1.7.2). Catalysed by GTP diphosphokinase / guanosine-3',5'-bis(diphosphate) 3'-diphosphatase: SSUJS14_2050.
GDP <=> GTP. GTP + Pyruvate <=> GDP + Phosphoenolpyruvate (R00430, EC 2.7.1.40). Catalysed by pyruvate kinase: SSUJS14_0507.
Guanine <=> GMP. GMP + Diphosphate <=> Guanine + 5-Phospho-alpha-D-ribose 1-diphosphate (R01229, EC 2.4.2.8). Catalysed by hypoxanthine phosphoribosyltransferase: SSUJS14_0014.
Xanthine <=> Xanthosine 5'-phosphate. Xanthosine 5'-phosphate + Diphosphate <=> Xanthine + 5-Phospho-alpha-D-ribose 1-diphosphate (R02142, EC 2.4.2.8). Catalysed by hypoxanthine phosphoribosyltransferase: SSUJS14_0014.
Xanthosine 5'-phosphate <=> Xanthosine. Xanthosine 5'-phosphate + H2O <=> Xanthosine + Orthophosphate (R02719, EC 3.1.3.5). Catalysed by 5'-nucleotidase: SSUJS14_1507; 2',3'-cyclic-nucleotide 2'-phosphodiesterase / 3'-nucleotidase / 5'-nucleotidase: sntC; 5'-nucleotidase / UDP-sugar diphosphatase: SSUJS14_2070.
Xanthosine <=> Xanthine. Xanthosine + Orthophosphate <=> Xanthine + alpha-D-Ribose 1-phosphate (R02297, EC 2.4.2.1). Catalysed by purine-nucleoside phosphorylase: SSUJS14_1416; purine-nucleoside phosphorylase: deoD.
dGTP <=> dGMP. dGTP + H2O <=> dGMP + Diphosphate (R01855, EC 3.6.1.-). Catalysed by XTP/dITP diphosphohydrolase: SSUJS14_1675.
dGTP <=> Deoxyguanosine. dGTP + H2O <=> Deoxyguanosine + Triphosphate (R01856, EC 3.1.5.1). Catalysed by dGTPase: SSUJS14_0337.
Deoxyguanosine <=> dGMP. dGMP + H2O <=> Deoxyguanosine + Orthophosphate (R01968, EC 3.1.3.5). Catalysed by 5'-nucleotidase: SSUJS14_1507; 2',3'-cyclic-nucleotide 2'-phosphodiesterase / 3'-nucleotidase / 5'-nucleotidase: sntC; 5'-nucleotidase / UDP-sugar diphosphatase: SSUJS14_2070.
Deoxyguanosine <=> Guanine. Deoxyguanosine + Orthophosphate <=> Guanine + 2-Deoxy-D-ribose 1-phosphate (R01969, EC 2.4.2.1). Catalysed by purine-nucleoside phosphorylase: SSUJS14_1416; purine-nucleoside phosphorylase: deoD.
GTP <=> dGTP. GTP + Formate <=> dGTP + CO2 + H2O (R11633, EC 1.1.98.6). Catalysed by ribonucleoside-triphosphate reductase (formate): nrdD (SSUJS14_2072).
Dihydrofolate <=> Folate. Dihydrofolate + NAD+ <=> Folate + NADH + H+ (R02235, EC 1.5.1.3). Catalysed by dihydrofolate reductase: SSUJS14_0918.
Folate <=> Tetrahydrofolate. Tetrahydrofolate + 2 NAD+ <=> Folate + 2 NADH + 2 H+ (R00937, EC 1.5.1.3). Catalysed by dihydrofolate reductase: SSUJS14_0918.
Folinic acid <=> 5,10-Methenyltetrahydrofolate. ATP + Folinic acid + H+ <=> ADP + Orthophosphate + 5,10-Methenyltetrahydrofolate (R02301, EC 6.3.3.2). Catalysed by 5-formyltetrahydrofolate cyclo-ligase: SSUJS14_2000.
Tetrahydrofolate <=> 10-Formyltetrahydrofolate. L-Methionyl-tRNA + 10-Formyltetrahydrofolate <=> Tetrahydrofolate + N-Formylmethionyl-tRNA (R03940, EC 2.1.2.9). Catalysed by methionyl-tRNA formyltransferase: fmt (SSUJS14_0392).
Tetrahydrofolate <=> 5,10-Methenyltetrahydrofolate. 5'-Phosphoribosylglycinamide + 5,10-Methenyltetrahydrofolate + H2O <=> 5'-Phosphoribosyl-N-formylglycinamide + Tetrahydrofolate (R04326, EC 2.1.2.2). Catalysed by phosphoribosylglycinamide formyltransferase 1: purN.
Folate <=> Tetrahydrofolate. Tetrahydrofolate + 2 NADP+ <=> Folate + 2 NADPH + 2 H+ (R00940, EC 1.5.1.3). Catalysed by dihydrofolate reductase: SSUJS14_0918.
Dihydrofolate <=> Folate. Dihydrofolate + NADP+ <=> Folate + NADPH + H+ (R02236, EC 1.5.1.3). Catalysed by dihydrofolate reductase: SSUJS14_0918.
L-Methionine <=> Methanethiol. O-Acetyl-L-homoserine + Methanethiol <=> L-Methionine + Acetate (R00651, EC 2.5.1.49). Catalysed by O-acetylhomoserine (thiol)-lyase: SSUJS14_1012.
P1,P4-Bis(5'-adenosyl)tetraphosphate <=> ADP. P1,P4-Bis(5'-adenosyl)tetraphosphate + H2O <=> 2 ADP (R00125, EC 3.6.1.41). Catalysed by bis(5'-nucleosyl)-tetraphosphatase (symmetrical): SSUJS14_0348.
Adenosine <=> Adenine. Adenosine + Orthophosphate <=> Adenine + alpha-D-Ribose 1-phosphate (R01561, EC 2.4.2.1). Catalysed by purine-nucleoside phosphorylase: SSUJS14_1416; purine-nucleoside phosphorylase: deoD.
AMP <=> Adenine. AMP + Diphosphate <=> Adenine + 5-Phospho-alpha-D-ribose 1-diphosphate (R00190, EC 2.4.2.7). Catalysed by adenine phosphoribosyltransferase: SSUJS14_1269.
dATP <=> dADP. dATP + Pyruvate <=> dADP + Phosphoenolpyruvate (R01138, EC 2.7.1.40). Catalysed by pyruvate kinase: SSUJS14_0507.
dADP <=> dAMP. ATP + dAMP <=> ADP + dADP (R01547, EC 2.7.4.3). Catalysed by adenylate kinase: adk.
dAMP <=> Deoxyadenosine. dAMP + H2O <=> Deoxyadenosine + Orthophosphate (R02088, EC 3.1.3.5). Catalysed by 5'-nucleotidase: SSUJS14_1507; 2',3'-cyclic-nucleotide 2'-phosphodiesterase / 3'-nucleotidase / 5'-nucleotidase: sntC; 5'-nucleotidase / UDP-sugar diphosphatase: SSUJS14_2070.
Deoxyadenosine <=> Deoxyinosine. Deoxyadenosine + H2O <=> Deoxyinosine + Ammonia (R02556, EC 3.5.4.4). Catalysed by adenosine deaminase: SSUJS14_0501.
Deoxyadenosine <=> Adenine. Deoxyadenosine + Orthophosphate <=> Adenine + 2-Deoxy-D-ribose 1-phosphate (R02557, EC 2.4.2.1). Catalysed by purine-nucleoside phosphorylase: SSUJS14_1416; purine-nucleoside phosphorylase: deoD.
ATP <=> dATP. ATP + Formate <=> dATP + CO2 + H2O (R11634, EC 1.1.98.6). Catalysed by ribonucleoside-triphosphate reductase (formate): nrdD.
L-Methionine <=> L-Methionine S-oxide. L-Methionine + Thioredoxin disulfide + H2O <=> L-Methionine S-oxide + Thioredoxin (R02025, EC 1.8.4.14). Catalysed by L-methionine (R)-S-oxide reductase: SSUJS14_1598.
1-(5'-Phosphoribosyl)-5-amino-4-imidazolecarboxamide <=> 5-Amino-4-imidazolecarboxyamide. 1-(5'-Phosphoribosyl)-5-amino-4-imidazolecarboxamide + Diphosphate <=> 5-Amino-4-imidazolecarboxyamide + 5-Phospho-alpha-D-ribose 1-diphosphate (R04378, EC 2.4.2.7). Catalysed by adenine phosphoribosyltransferase: SSUJS14_1269.
Hypoxanthine <=> Deoxyinosine. Deoxyinosine + Orthophosphate <=> Hypoxanthine + 2-Deoxy-D-ribose 1-phosphate (R02748, EC 2.4.2.1). Catalysed by purine-nucleoside phosphorylase: SSUJS14_1416; purine-nucleoside phosphorylase: deoD.
IMP <=> Hypoxanthine. IMP + Diphosphate <=> Hypoxanthine + 5-Phospho-alpha-D-ribose 1-diphosphate (R01132, EC 2.4.2.8). Catalysed by hypoxanthine phosphoribosyltransferase: SSUJS14_0014.
IMP <=> GMP. IMP + Ammonia + NADP+ <=> GMP + NADPH + H+ (R01134, EC 1.7.1.7). Catalysed by GMP reductase: SSUJS14_0898.
Dimethylallyl diphosphate <=> tRNA containing 6-isopentenyladenosine. Dimethylallyl diphosphate + tRNA adenine <=> Diphosphate + tRNA containing 6-isopentenyladenosine (R01122, EC 2.5.1.75). Catalysed by tRNA dimethylallyltransferase: miaA (SSUJS14_1279).
3-Methyl-2-oxobutanoic acid <=> L-Valine. L-Valine + Pyruvate <=> 3-Methyl-2-oxobutanoic acid + L-Alanine (R01215, EC 2.6.1.66). Catalysed by alanine-synthesizing transaminase: SSUJS14_0329.
2-Oxobutanoate <=> Propanoyl-CoA. 2-Oxobutanoate + CoA <=> Propanoyl-CoA + Formate (R06987, EC 2.3.1.54). Catalysed by formate C-acetyltransferase: SSUJS14_0195.
alpha-D-Glucose <=> D-Fructose (R00878, EC 5.3.1.5). Catalysed by xylose isomerase: SSUJS14_1342.
D-Fructose <=> D-Fructose 6-phosphate. ATP + D-Fructose <=> ADP + D-Fructose 6-phosphate (R00760, EC 2.7.1.4). Catalysed by fructokinase: SSUJS14_1778.
D-Fructose 1-phosphate <=> Glycerone phosphate. D-Fructose 1-phosphate <=> Glycerone phosphate + D-Glyceraldehyde (R02568, EC 4.1.2.13). Catalysed by fructose-bisphosphate aldolase, class II: SSUJS14_0320.
D-Fructose 1-phosphate <=> D-Fructose 1,6-bisphosphate. ATP + D-Fructose 1-phosphate <=> ADP + D-Fructose 1,6-bisphosphate (R13203, EC 2.7.1.56). Catalysed by 1-phosphofructokinase: SSUJS14_0905.
D-Mannose <=> D-Mannose 6-phosphate. Protein N(pi)-phospho-L-histidine + D-Mannose <=> Protein histidine + D-Mannose 6-phosphate (R02630, EC 2.7.1.191). Catalysed by mannose PTS system EIIA component: SSUJS14_0420, manL (SSUJS14_1742); mannose PTS system EIIAB component: manL (SSUJS14_1742), SSUJS14_0417, SSUJS14_1338; mannose PTS system EIIC component: SSUJS14_0418, SSUJS14_1337, SSUJS14_1743; mannose PTS system EIID component: SSUJS14_0419, SSUJS14_1336, SSUJS14_1744.
D-Fructose <=> D-Fructose 1-phosphate. Protein N(pi)-phospho-L-histidine + D-Fructose <=> Protein histidine + D-Fructose 1-phosphate (R03232, EC 2.7.1.202). Catalysed by fructose PTS system EIIA component: SSUJS14_0906.
alpha-D-Glucose <=> beta-D-Glucose (R01602, EC 5.1.3.3). Catalysed by aldose 1-epimerase: SSUJS14_0421.
beta-D-Glucose <=> beta-D-Glucose 6-phosphate. ATP + beta-D-Glucose <=> ADP + beta-D-Glucose 6-phosphate (R01600, EC 2.7.1.2). Catalysed by glucokinase: SSUJS14_0914.
alpha-D-Glucose 6-phosphate <=> alpha-D-Glucose. Protein N(pi)-phospho-L-histidine + D-Glucose <=> Protein histidine + alpha-D-Glucose 6-phosphate (R02738, EC 2.7.1.199). Catalysed by sugar PTS system EIIA component: SSUJS14_0366; glucose PTS system EIIB component: SSUJS14_1376.
CTP <=> CMP. CTP + H2O <=> CMP + Diphosphate (R00515, EC 3.6.1.-). Catalysed by nucleoside triphosphate pyrophosphatase: SSUJS14_0986.
CMP <=> Cytidine. CMP + H2O <=> Cytidine + Orthophosphate (R00511, EC 3.1.3.5, 3.1.3.-). Catalysed by 5'-nucleotidase: SSUJS14_1507; 2',3'-cyclic-nucleotide 2'-phosphodiesterase / 3'-nucleotidase / 5'-nucleotidase: sntC; 5'-nucleotidase / UDP-sugar diphosphatase: SSUJS14_2070; pyrimidine 5'-nucleotidase: SSUJS14_0830.
Cytidine <=> Uridine. Cytidine + H2O <=> Uridine + Ammonia (R01878, EC 3.5.4.5). Catalysed by cytidine deaminase: SSUJS14_1060.
Cytidine <=> Cytosine. Cytidine + Orthophosphate <=> Cytosine + alpha-D-Ribose 1-phosphate (R02296, EC 2.4.2.2). Catalysed by pyrimidine-nucleoside phosphorylase: SSUJS14_1062.
CMP <=> Cytidine. ATP + Cytidine <=> ADP + CMP (R00513, EC 2.7.1.48). Catalysed by uridine kinase: SSUJS14_1601.
CMP <=> Cytidine. UTP + Cytidine <=> UDP + CMP (R00516). Catalysed by uridine kinase: SSUJS14_1601.
CMP <=> Cytidine. GTP + Cytidine <=> GDP + CMP (R00517, EC 2.7.1.48). Catalysed by uridine kinase: SSUJS14_1601.
CMP <=> Cytidine. dATP + Cytidine <=> dADP + CMP (R01548). Catalysed by uridine kinase: SSUJS14_1601.
CMP <=> Cytidine. dGTP + Cytidine <=> dGDP + CMP (R02091). Catalysed by uridine kinase: SSUJS14_1601.
CMP <=> Cytidine. dCTP + Cytidine <=> dCDP + CMP (R02371). Catalysed by uridine kinase: SSUJS14_1601.
CMP <=> Cytidine. dUTP + Cytidine <=> dUDP + CMP (R02372). Catalysed by uridine kinase: SSUJS14_1601.
CDP <=> CMP. ATP + CMP <=> ADP + CDP (R00512, EC 2.7.4.25). Catalysed by CMP/dCMP kinase: cmk (SSUJS14_1237).
dUDP <=> dUMP. ATP + dUMP <=> ADP + dUDP (R02098, EC 2.7.4.9). Catalysed by dTMP kinase: SSUJS14_0750.
dUMP <=> dCMP. dCMP + H2O <=> dUMP + Ammonia (R01663, EC 3.5.4.12). Catalysed by dCMP deaminase: SSUJS14_1592.
dUTP <=> UTP. UTP + Formate <=> dUTP + CO2 + H2O (R11635, EC 1.1.98.6). Catalysed by ribonucleoside-triphosphate reductase (formate): nrdD.
CTP <=> dCTP. CTP + Formate <=> dCTP + CO2 + H2O (R11636, EC 1.1.98.6). Catalysed by ribonucleoside-triphosphate reductase (formate): nrdD.
L-Serine <=> Dehydroalanine. L-Serine <=> Dehydroalanine + H2O (R00590, EC 4.3.1.17). Catalysed by L-serine dehydratase: sdhB, SSUJS14_2118.
L-Serine <=> 5,10-Methylenetetrahydromethanopterin. L-Serine + 5,6,7,8-Tetrahydromethanopterin <=> 5,10-Methylenetetrahydromethanopterin + Glycine + H2O (R09099, EC 2.1.2.1). Catalysed by glycine hydroxymethyltransferase: glyA.
Chitobiose <=> N-Acetyl-D-glucosamine. Chitobiose + H2O <=> 2 N-Acetyl-D-glucosamine (R00022, EC 3.2.1.52). Catalysed by beta-N-acetylhexosaminidase: SSUJS14_1125, SSUJS14_1126; hexosaminidase: SSUJS14_0721, gcnA.
Hydroxyproline <=> L-1-Pyrroline-3-hydroxy-5-carboxylate. Hydroxyproline + NAD+ <=> L-1-Pyrroline-3-hydroxy-5-carboxylate + NADH + H+ (R03291, EC 1.5.1.2). Catalysed by pyrroline-5-carboxylate reductase: SSUJS14_0521.
Hydroxyproline <=> L-1-Pyrroline-3-hydroxy-5-carboxylate. Hydroxyproline + NADP+ <=> L-1-Pyrroline-3-hydroxy-5-carboxylate + NADPH + H+ (R03293, EC 1.5.1.2). Catalysed by pyrroline-5-carboxylate reductase: SSUJS14_0521.
alpha-D-Ribose 1-phosphate <=> D-Ribose 5-phosphate (R01057, EC 5.4.2.2, 5.4.2.7). Catalysed by phosphoglucomutase: SSUJS14_0775; phosphopentomutase: SSUJS14_1418.
UMP <=> UTP. UTP + H2O <=> UMP + Diphosphate (R00662, EC 3.6.1.-). Catalysed by nucleoside triphosphate pyrophosphatase: SSUJS14_0986.
UMP <=> Uridine. UMP + H2O <=> Uridine + Orthophosphate (R00963, EC 3.1.3.5, 3.1.3.-). Catalysed by 5'-nucleotidase: SSUJS14_1507; 2',3'-cyclic-nucleotide 2'-phosphodiesterase / 3'-nucleotidase / 5'-nucleotidase: sntC; 5'-nucleotidase / UDP-sugar diphosphatase: SSUJS14_2070; pyrimidine 5'-nucleotidase: SSUJS14_0830.
UMP <=> Uracil. UMP + Diphosphate <=> Uracil + 5-Phospho-alpha-D-ribose 1-diphosphate (R00966, EC 2.4.2.9). Catalysed by uracil phosphoribosyltransferase: upp (SSUJS14_1519); pyrimidine operon attenuation protein / uracil phosphoribosyltransferase: SSUJS14_0872.
UMP <=> Uridine. UTP + Uridine <=> UDP + UMP (R00967). Catalysed by uridine kinase: SSUJS14_1601.
UMP <=> Uridine. GTP + Uridine <=> GDP + UMP (R00968, EC 2.7.1.48). Catalysed by uridine kinase: SSUJS14_1601.
UMP <=> Uridine. ITP + Uridine <=> IDP + UMP (R00970). Catalysed by uridine kinase: SSUJS14_1601.
UMP <=> Uridine. dGTP + Uridine <=> dGDP + UMP (R01880). Catalysed by uridine kinase: SSUJS14_1601.
UMP <=> Uridine. dTTP + Uridine <=> dTDP + UMP (R02097). Catalysed by uridine kinase: SSUJS14_1601.
UMP <=> Uridine. dCTP + Uridine <=> dCDP + UMP (R02327). Catalysed by uridine kinase: SSUJS14_1601.
UMP <=> Uridine. dUTP + Uridine <=> dUDP + UMP (R02332). Catalysed by uridine kinase: SSUJS14_1601.
Thiamin diphosphate <=> Thiamin monophosphate. Thiamin diphosphate + H2O <=> Thiamin monophosphate + Orthophosphate (R00615, EC 3.6.1.-). Catalysed by ribosome biogenesis GTPase / thiamine phosphate phosphatase: SSUJS14_1955.
Thiamin diphosphate <=> Thiamin triphosphate. Thiamin diphosphate + ADP <=> Thiamin triphosphate + AMP (R11319, EC 2.7.4.3). Catalysed by adenylate kinase: adk.
Inositol 1-phosphate <=> myo-Inositol. Inositol 1-phosphate + H2O <=> myo-Inositol + Orthophosphate (R01185, EC 3.1.3.25). Catalysed by myo-inositol-1(or 4)-monophosphatase: SSUJS14_1081.
Menaquinone <=> Menaquinol. Menaquinone + H+ + NADH <=> Menaquinol + NAD+ (R02964, EC 1.6.5.2). Catalysed by NAD(P)H dehydrogenase (quinone): SSUJS14_1590.
L-Homocysteine <=> L-Methionine. S-Methyl-L-methionine + L-Homocysteine <=> 2 L-Methionine (R11063, EC 2.1.1.10). Catalysed by homocysteine S-methyltransferase: mmuM (SSUJS14_1983).
UDP-N-acetylmuramoyl-L-alanyl-gamma-D-glutamyl-meso-2,6-diaminopimelate <=> UDP-N-acetylmuramoyl-L-alanyl-D-glutamyl-6-carboxy-L-lysyl-D-alanyl-D-alanine. ATP + UDP-N-acetylmuramoyl-L-alanyl-gamma-D-glutamyl-meso-2,6-diaminopimelate + D-Alanyl-D-alanine <=> ADP + Orthophosphate + UDP-N-acetylmuramoyl-L-alanyl-D-glutamyl-6-carboxy-L-lysyl-D-alanyl-D-alanine (R04617, EC 6.3.2.10). Catalysed by UDP-N-acetylmuramoyl-tripeptide--D-alanyl-D-alanine ligase: SSUJS14_1312.
UDP-N-acetylmuramoyl-L-alanyl-D-glutamyl-6-carboxy-L-lysyl-D-alanyl-D-alanine <=> Undecaprenyl-diphospho-N-acetylmuramoyl-L-alanyl-D-glutamyl-meso-2,6-diaminopimeloyl-D-alanyl-D-alanine. UDP-N-acetylmuramoyl-L-alanyl-D-glutamyl-6-carboxy-L-lysyl-D-alanyl-D-alanine + di-trans,poly-cis-Undecaprenyl phosphate <=> UMP + Undecaprenyl-diphospho-N-acetylmuramoyl-L-alanyl-D-glutamyl-meso-2,6-diaminopimeloyl-D-alanyl-D-alanine (R05630, EC 2.7.8.13). Catalysed by phospho-N-acetylmuramoyl-pentapeptide-transferase: mraY (SSUJS14_1706).
Undecaprenyl-diphospho-N-acetylmuramoyl-L-alanyl-D-glutamyl-meso-2,6-diaminopimeloyl-D-alanyl-D-alanine <=> Undecaprenyl-diphospho-N-acetylmuramoyl-(N-acetylglucosamine)-L-alanyl-D-glutamyl-meso-2,6-diaminopimeloyl-D-alanyl-D-alanine. Undecaprenyl-diphospho-N-acetylmuramoyl-L-alanyl-D-glutamyl-meso-2,6-diaminopimeloyl-D-alanyl-D-alanine + UDP-N-acetyl-alpha-D-glucosamine <=> Undecaprenyl-diphospho-N-acetylmuramoyl-(N-acetylglucosamine)-L-alanyl-D-glutamyl-meso-2,6-diaminopimeloyl-D-alanyl-D-alanine + UDP (R05032, EC 2.4.1.227). Catalysed by UDP-N-acetylglucosamine--N-acetylmuramyl-(pentapeptide) pyrophosphoryl-undecaprenol N-acetylglucosamine transferase: murG (SSUJS14_0444).
Sucrose <=> D-Glucose + D-Fructose. Sucrose + H2O <=> D-Fructose + D-Glucose (R00801, EC 3.2.1.26). Catalysed by beta-fructofuranosidase: SSUJS14_1298, SSUJS14_1780.
Sucrose <=> D-Glucose 1-phosphate. Sucrose + Orthophosphate <=> D-Fructose + D-Glucose 1-phosphate (R00803, EC 2.4.1.7). Catalysed by sucrose phosphorylase: SSUJS14_1521.
alpha,alpha'-Trehalose 6-phosphate <=> D-Glucose. H2O + alpha,alpha'-Trehalose 6-phosphate <=> D-Glucose + D-Glucose 6-phosphate (R00837, EC 3.2.1.93). Catalysed by trehalose-6-phosphate hydrolase: SSUJS14_0221.
Cellobiose <=> D-Glucose. Cellobiose + H2O <=> 2 D-Glucose (R00306, EC 3.2.1.21). Catalysed by beta-glucosidase: SSUJS14_2096, SSUJS14_2098.
Cellodextrin <=> Cellobiose. Cellodextrin + (n-2) H2O <=> (n-2) D-Glucose + Cellobiose (R02887, EC 3.2.1.21). Catalysed by beta-glucosidase: SSUJS14_2096, SSUJS14_2098.
beta-D-Glucoside <=> D-Glucose. beta-D-Glucoside + H2O <=> D-Glucose + ROH (R03527, EC 3.2.1.21). Catalysed by beta-glucosidase: SSUJS14_2096, SSUJS14_2098.
O-Succinyl-L-homoserine <=> 2-Oxobutanoate. O-Succinyl-L-homoserine + H2O <=> 2-Oxobutanoate + Succinate + Ammonia (R00999, EC 2.5.1.48). Catalysed by cystathionine gamma-synthase: SSUJS14_1528.
O-Succinyl-L-homoserine <=> L-Homocysteine. O-Succinyl-L-homoserine + Hydrogen sulfide <=> L-Homocysteine + Succinate (R01288, EC 2.5.1.48). Catalysed by cystathionine gamma-synthase: SSUJS14_1528.
(Indol-3-yl)acetamide <=> Indole-3-acetate. (Indol-3-yl)acetamide + H2O <=> Indole-3-acetate + Ammonia (R03096, EC 3.5.1.4). Catalysed by amidase: SSUJS14_0289.
Nicotinate D-ribonucleotide <=> Nicotinate. Nicotinate D-ribonucleotide + Diphosphate + ADP + Orthophosphate <=> Nicotinate + 5-Phospho-alpha-D-ribose 1-diphosphate + ATP + H2O + H+ (R01724, EC 6.3.4.21). Catalysed by nicotinate phosphoribosyltransferase: SSUJS14_1643.
Nicotinate D-ribonucleotide <=> Nicotinate D-ribonucleoside. Nicotinate D-ribonucleotide + H2O <=> Nicotinate D-ribonucleoside + Orthophosphate (R03346, EC 3.1.3.5). Catalysed by 5'-nucleotidase: SSUJS14_1507; 2',3'-cyclic-nucleotide 2'-phosphodiesterase / 3'-nucleotidase / 5'-nucleotidase: sntC; 5'-nucleotidase / UDP-sugar diphosphatase: SSUJS14_2070.
Nicotinate D-ribonucleoside <=> Nicotinate. Nicotinate D-ribonucleoside + Orthophosphate <=> Nicotinate + alpha-D-Ribose 1-phosphate + H+ (R02295, EC 2.4.2.1). Catalysed by purine-nucleoside phosphorylase: SSUJS14_1416; purine-nucleoside phosphorylase: deoD.
NAD+ <=> NADP+. ATP + NAD+ <=> ADP + NADP+ (R00104, EC 2.7.1.23). Catalysed by NAD+ kinase: ppnK (SSUJS14_1040).
dGDP <=> dGTP. dGTP + Pyruvate <=> dGDP + Phosphoenolpyruvate (R01858, EC 2.7.1.40). Catalysed by pyruvate kinase: SSUJS14_0507.
dGDP <=> dGMP. ATP + dGMP <=> ADP + dGDP (R02090, EC 2.7.4.8). Catalysed by guanylate kinase: gmk.
dCDP <=> dCMP. ATP + dCMP <=> ADP + dCDP (R01665, EC 2.7.4.25). Catalysed by CMP/dCMP kinase: cmk.
L-Alanine <=> D-Alanine (R00401, EC 5.1.1.1). Catalysed by alanine racemase: alr (SSUJS14_1774).
L-Citrulline <=> L-Arginine. L-Arginine + H2O <=> L-Citrulline + Ammonia (R00552, EC 3.5.3.6). Catalysed by arginine deiminase: arcA (SSUJS14_0714).
4-Guanidinobutanamide <=> 4-Guanidinobutanoate. 4-Guanidinobutanamide + H2O <=> 4-Guanidinobutanoate + Ammonia (R03180, EC 3.5.1.4). Catalysed by amidase: SSUJS14_0289.
Pyridoxamine phosphate <=> Pyridoxamine. ATP + Pyridoxamine <=> ADP + Pyridoxamine phosphate (R02493, EC 2.7.1.35). Catalysed by pyridoxine kinase: SSUJS14_0297, SSUJS14_1547.
O-Phospho-L-serine <=> L-Cysteine. O-Phospho-L-serine + Hydrogen sulfide <=> L-Cysteine + Orthophosphate (R07274, EC 2.5.1.47). Catalysed by cysteine synthase: cysM.
Thymine <=> Thymidine. Thymidine + Orthophosphate <=> Thymine + 2-Deoxy-D-ribose 1-phosphate (R01570, EC 2.4.2.2). Catalysed by pyrimidine-nucleoside phosphorylase: SSUJS14_1062.
Thymidine <=> dTMP. ATP + Thymidine <=> ADP + dTMP (R01567, EC 2.7.1.21). Catalysed by thymidine kinase: SSUJS14_0928.
dTTP <=> dTMP. dTTP + H2O <=> dTMP + Diphosphate (R11323, EC 3.6.1.-). Catalysed by nucleoside triphosphate pyrophosphatase: SSUJS14_0986.
Thymidine <=> dTMP. dTMP + H2O <=> Thymidine + Orthophosphate (R01569, EC 3.1.3.5, 3.1.3.-). Catalysed by 5'-nucleotidase: SSUJS14_1507; 2',3'-cyclic-nucleotide 2'-phosphodiesterase / 3'-nucleotidase / 5'-nucleotidase: sntC; 5'-nucleotidase / UDP-sugar diphosphatase: SSUJS14_2070; pyrimidine 5'-nucleotidase: SSUJS14_0830.
Biotin <=> Biotinyl-5'-AMP. ATP + Biotin <=> Diphosphate + Biotinyl-5'-AMP (R01074, EC 6.3.4.15). Catalysed by BirA family transcriptional regulator, biotin operon repressor / biotin---[acetyl-CoA-carboxylase] ligase: SSUJS14_1595.
Biotinyl-5'-AMP <=> Holo-[carboxylase]. Biotinyl-5'-AMP + Apo-[carboxylase] <=> AMP + Holo-[carboxylase] (R05145, EC 6.3.4.15). Catalysed by BirA family transcriptional regulator, biotin operon repressor / biotin---[acetyl-CoA-carboxylase] ligase: SSUJS14_1595.
HCO3- <=> CO2. HCO3- + H+ <=> CO2 + H2O (R10092, EC 4.2.1.1). Catalysed by carbonic anhydrase: SSUJS14_1990.
Maltose <=> D-Glucose. Amylose + n D-Glucose <=> n Maltose (R05196, EC 2.4.1.25). Catalysed by 4-alpha-glucanotransferase: SSUJS14_0362, SSUJS14_2083.
